Ubiquinone and other terpenoid-quinone biosynthesis in Escherichia coli KTE235
Subsystem of AGORA2 Escherichia coli KTE235, a genome-scale metabolic model of Escherichia coli KTE235, version 2.01. It holds 28 reactions and 18 genes.

1. oxidoreductase, EC 1.14.13.-
   2-Octaprenyl-3-methyl-6-methoxy-1,4-benzoquinone + NADPH + O2 => H2O + NADP+ + 2-Octaprenyl-3-methyl-5-hydroxy-6-methoxy-1,4-benzoquinone  (cytosol)
   Genes: 1181779.3.298_16.peg
   MetaNetX MNXR60025

2. 3-demethylubiquinone-9 3-o-methyltransferase, EC 2.1.1.64
   S-Adenosyl-L-methionine + 2-Octaprenyl-3-methyl-5-hydroxy-6-methoxy-1,4-benzoquinone <=> S-Adenosyl-L-homocysteine + Ubiquinone-8  (cytosol)
   Genes: 1181779.3.2088_11.peg or 1181779.3.2088_11.peg or 1181779.3.4462_11.peg or 1181779.3.4462_11.peg
   MetaNetX MNXR85363

3. S-adenosylmethione,2-demthylmenaquinone methyltransferase (menaquinone 7)
   S-Adenosyl-L-homocysteine + Menaquinol 7 + NADP+ => 2-Demethylmenaquinone 7 + S-Adenosyl-L-methionine + NADPH  (cytosol)
   MetaNetX MNXR93929

4. 1,4-dihydroxy-2-naphthoate polyprenyltransferase, EC 2.5.1.74
   2-Demethylmenaquinone 7 + CO2 + NADH + Diphosphate => 1,4-Dihydroxy-2-naphthoate + all-trans-Heptaprenyl diphosphate + NAD+  (cytosol)
   MetaNetX MNXR79883

5. 1,4-dihydroxy-2-naphthoate octaprenyltransferase
   1,4-Dihydroxy-2-naphthoate + all-trans-Octaprenyl diphosphate => 2-Demethylmenaquinone 8 + CO2 + H+ + Diphosphate  (cytosol)
   Genes: 1181779.3.4055.peg

6. S-adenosylmethione:2-demthylmenaquinone methyltransferase (menaquinone 8)
   2-Demethylmenaquinone 8 + S-Adenosyl-L-methionine <=> S-Adenosyl-L-homocysteine + H+ + Menaquinone 8  (cytosol)
   Genes: 1181779.3.3954.peg
   MetaNetX MNXR68360

7. 1,4-dihydroxy-2-naphthoate octaprenyltransferase, EC 2.5.1.74
   1,4-Dihydroxy-2-naphthoate + H+ + all-trans-Octaprenyl diphosphate => 2-Demethylmenaquinol 8 + CO2 + Diphosphate  (cytosol)
   MetaNetX MNXR55224

8. S-adenosylmethione:2-demthylmenaquinole methyltransferase (menaquinone 8), EC 2.1.1.163
   2-Demethylmenaquinol 8 + S-Adenosyl-L-methionine => S-Adenosyl-L-homocysteine + H+ + Menaquinol 8  (cytosol)
   MetaNetX MNXR710

9. 3-Dimethylubiquinonol 3-methyltransferase, EC 2.1.1.64
   2-Octaprenyl-3-methyl-5-hydroxy-6-methoxy-1,4-benzoquinol + S-Adenosyl-L-methionine => S-Adenosyl-L-homocysteine + H+ + Ubiquinol-8  (cytosol)
   MetaNetX MNXR1632

10. 2-octaprenyl-6-hydroxyphenol methylase, EC 2.1.1.222, 2.1.1.64
   2-Octaprenyl-6-hydroxyphenol + S-Adenosyl-L-methionine => 2-Octaprenyl-6-methoxyphenol + S-Adenosyl-L-homocysteine + H+  (cytosol)
   Genes: 1181779.3.2088_11.peg or 1181779.3.2088_11.peg or 1181779.3.4462_11.peg or 1181779.3.4462_11.peg
   MetaNetX MNXR3953

11. 2-octaprenyl-6-methoxyphenol hydroxylase, EC 1.14.13.-
   2-Octaprenyl-6-methoxyphenol + O2 => 2-Octaprenyl-6-methoxy-1,4-benzoquinone + H2O  (cytosol)
   Genes: 1181779.3.2867.peg
   MetaNetX MNXR80794

12. 2-octaprenyl-6-methoxyphenol hydroxylase (anaerobic), EC 1.14.13.-
   2-Octaprenyl-6-methoxyphenol + 2 ATP + 3 H2O + NAD+ => 2-Octaprenyl-6-methoxy-1,4-benzoquinol + 2 ADP + 3 H+ + NADH + 2 phosphate  (cytosol)

13. 2-Octaprenyl-6-methoxy-benzoquinol methylase, EC 2.1.1.201
   2-Octaprenyl-6-methoxy-1,4-benzoquinol + S-Adenosyl-L-methionine => 2-Octaprenyl-3-methyl-6-methoxy- 1,4-benzoquinol + S-Adenosyl-L-homocysteine + H+  (cytosol)
   MetaNetX MNXR69584

14. 2-Octaprenyl-3-methyl-6-methoxy-1,4-benzoquinol hydroxylase (anaerobic), EC 1.14.13.-
   2-Octaprenyl-3-methyl-6-methoxy- 1,4-benzoquinol + 2 ATP + 3 H2O + NAD+ => 2-Octaprenyl-3-methyl-5-hydroxy-6-methoxy-1,4-benzoquinol + 2 ADP + 3 H+ + NADH + 2 phosphate  (cytosol)
   MetaNetX MNXR69587

15. Chorismate pyruvate lyase, EC 4.1.3.40
   chorismate => 4-hydroxybenzoate + Pyruvate  (cytosol)
   Genes: 1181779.3.4166_1.peg
   MetaNetX MNXR1161

16. Hydroxybenzoate octaprenyltransferase, EC 2.5.1.39
   4-hydroxybenzoate + all-trans-Octaprenyl diphosphate => 3-Octaprenyl-4-hydroxybenzoate + Diphosphate  (cytosol)
   Genes: 1181779.3.4167_4.peg
   MetaNetX MNXR55621

17. Octaprenyl-hydroxybenzoate decarboxylase, EC 4.1.1.-
   3-Octaprenyl-4-hydroxybenzoate + H+ => 2-Octaprenylphenol + CO2  (cytosol)
   Genes: 1181779.3.3962_6.peg
   MetaNetX MNXR3978

18. R04987, EC 1.14.13.-
   2-Octaprenylphenol + H+ + NADPH + O2 => 2-Octaprenyl-6-hydroxyphenol + H2O + NADP+  (cytosol)
   Genes: 1181779.3.2866.peg
   MetaNetX MNXR15867

19. 2-Octaprenylphenol hydroxylase (anaerobic)
   2-Octaprenylphenol + 2 ATP + 3 H2O + NAD+ => 2-Octaprenyl-6-hydroxyphenol + 2 ADP + 3 H+ + NADH + 2 phosphate  (cytosol)
   MetaNetX MNXR3981

20. 2 succinyl 6 hydroxy 2 4 cyclohexadiene 1 carboxylate synthase, EC 4.2.99.20, 2.2.1.9
   2-Oxoglutarate + H+ + Isochorismate <=> 2-Succinyl-6-hydroxy-2,4-cyclohexadiene-1-carboxylate + CO2 + Pyruvate  (cytosol)
   MetaNetX MNXR27537

21. O-succinylbenzoate-CoA synthase, EC 4.2.1.-
   2-Succinyl-6-hydroxy-2,4-cyclohexadiene-1-carboxylate => H2O + o-Succinylbenzoate  (cytosol)
   Genes: 1181779.3.2122.peg
   MetaNetX MNXR4945

22. o-succinylbenzoate-CoA ligase, EC 6.2.1.26
   ATP + CoA + o-Succinylbenzoate => AMP + Diphosphate + O-Succinylbenzoyl-CoA  (cytosol)
   Genes: 1181779.3.2121.peg
   MetaNetX MNXR4944

23. 1,4-dihydroxy-2-naphthoyl-CoA synthase
   H+ + O-Succinylbenzoyl-CoA => 1,4-Dihydroxy-2-naphthoyl-CoA + H2O  (cytosol)
   Genes: A195_RS14585

24. 1,4-dihydroxy-2-naphthoyl-CoA hydrolase
   1,4-Dihydroxy-2-naphthoyl-CoA + H2O => CoA + 1,4-Dihydroxy-2-naphthoate + H+  (cytosol)
   Genes: 1181779.3.1491.peg

25. naphthoate synthase, EC 4.1.3.36
   O-Succinylbenzoyl-CoA => CoA + 1,4-Dihydroxy-2-naphthoate  (cytosol)
   Genes: 1181779.3.2123.peg
   MetaNetX MNXR3857

26. isochorismate synthase, EC 5.4.99.6
   chorismate <=> Isochorismate  (cytosol)
   Genes: 1181779.3.2126.peg
   MetaNetX MNXR3070

27. 2-succinyl-5-enolpyruvyl-6-hydroxy-3-cyclohexene-1-carboxylic-acid synthase, EC 2.2.1.9
   2-Oxoglutarate + H+ + Isochorismate => 2-Succinyl-5-enolpyruvyl-6-hydroxy-3-cyclohexene-1-carboxylate + CO2  (cytosol)
   Genes: 1181779.3.2125.peg
   MetaNetX MNXR57284

28. 2-succinyl-6-hydroxy-2,4-cyclohexadiene-1-carboxylate synthase, EC 4.2.99.20
   2-Succinyl-5-enolpyruvyl-6-hydroxy-3-cyclohexene-1-carboxylate => 2-Succinyl-6-hydroxy-2,4-cyclohexadiene-1-carboxylate + Pyruvate  (cytosol)
   Genes: 1181779.3.2124.peg
   MetaNetX MNXR57288